One subsystem of KBase model GCF_000017805.1, a genome-scale metabolic model of Roseiflexus castenholzii DSM 13941: 13 reactions and 19 genes.
The model file names no subsystems; reactions are grouped by the subsystem or pathway that their identifiers have in BiGG, VMH, KEGG or MetaCyc, so a group may be only a fragment of its pathway.

reaction | equation | compartment | EC | gene rule | PMID
(3R)-3-Hydroxybutanoyl-CoA hydro-lyase | (R)-3-Hydroxybutanoyl-CoA <=> H2O + Crotonyl-CoA | cytosol | 4.2.1.55 | RCAS_RS16320 | -
(R)-Glycerate:NAD+ oxidoreductase | NAD + Glycerate <=> NADH + H+ + Tartronate semialdehyde | cytosol | 1.1.1.60 | RCAS_RS17265 | -
(R)-Glycerate:NADP+ oxidoreductase | NADP + Glycerate <=> NADPH + H+ + Tartronate semialdehyde | cytosol | 1.1.1.60 | RCAS_RS17265 | -
isocitrate glyoxylate-lyase (succinate-forming) | Isocitrate <=> Succinate + Glyoxalate | cytosol | 4.1.3.1 | RCAS_RS22660 | -
Glycolate:NADP+ oxidoreductase | NADP + Glycolate <=> NADPH + Glyoxalate + H+ | cytosol | 1.1.1.26, 1.1.1.79 | RCAS_RS22400 | -
Glycolate:NAD+ oxidoreductase | NAD + Glycolate <=> NADH + Glyoxalate + H+ | cytosol | 1.1.1.26, 1.1.1.29, 1.1.99.14 | RCAS_RS22400 | -
aldehyde dehydrogenase (glyoxylate, NAD) | H2O + NAD + Glyoxalate <=> NADH + 2 H+ + Oxalate | cytosol | - | RCAS_RS13145 and RCAS_RS18120 and RCAS_RS00245 and RCAS_RS03145 and RCAS_RS06225 and RCAS_RS01435 | -
(3S)-3-carboxy-3-hydroxypropanoyl-CoA glyoxylate-lyase (acetyl-CoA-forming) | Malyl-CoA <=> Acetyl-CoA + Glyoxalate | cytosol | 4.1.3.24 | RCAS_RS04675 | -
(R)-3-Hydroxybutanoyl-CoA:NADP+ oxidoreductase | NADP + (R)-3-Hydroxybutanoyl-CoA <=> NADPH + H+ + Acetoacetyl-CoA | cytosol | 1.1.1.36 | RCAS_RS03625 | -
Formate:NAD+ oxidoreductase | NAD + Formate => NADH + CO2 | cytosol | 1.17.1.9, 1.2.1.2 | RCAS_RS22725 or (RCAS_RS00485 and RCAS_RS11175) or RCAS_RS22720 | -
2-Phosphoglycolate phosphohydrolase | H2O + 2-Phosphoglycolate => Phosphate + Glycolate | cytosol | 3.1.3.18 | RCAS_RS09425 | -
Glycolate:oxygen 2-oxidoreductase | O2 + Glycolate => H2O2 + Glyoxalate | cytosol | 1.1.3.15 | RCAS_RS21510 and RCAS_RS17700 | -
glycolaldehyde:NAD+ oxidoreductase | H2O + NAD + Glycolaldehyde => NADH + 2 H+ + Glycolate | cytosol | 1.2.1.21 | - | -

Genes: RCAS_RS16320, RCAS_RS17265, RCAS_RS22660, RCAS_RS22400, RCAS_RS03625, RCAS_RS13145, RCAS_RS18120, RCAS_RS00245, RCAS_RS03145, RCAS_RS06225, RCAS_RS01435, RCAS_RS21510, RCAS_RS17700, RCAS_RS22725, RCAS_RS00485, RCAS_RS11175, RCAS_RS22720, RCAS_RS09425, RCAS_RS04675

Subsystem: Glyoxylate and dicarboxylate metabolism